One subsystem of Porphyromonas_gingivalis_strain_A7436_SEED_model (emmamglass/reconstructor), a genome-scale metabolic model of Porphyromonas gingivalis: 12 reactions and 5 genes.
The model file names no subsystems; reactions are grouped by the subsystem or pathway that their identifiers have in BiGG, VMH, KEGG or MetaCyc, so a group may be only a fragment of its pathway.

1. O-Succinylbenzoate:CoA ligase (AMP-forming), EC 6.2.1.26
   ATP + CoA + Succinylbenzoate ⇌ PPi + AMP + H+ + Succinylbenzoyl-CoA  (cytosol_0)
   Genes: fig|837.83.peg.502

2. 4 2 carboxyphenyl 4 oxobutanoyl CoA dehydratase cyclizing, EC 4.1.3.36
   H+ + Succinylbenzoyl-CoA → H2O + 1,4-Dihydroxy-2-naphthoyl-CoA  (cytosol_0)
   Genes: fig|837.83.peg.500

3. Chorismate hydroxymutase, EC 5.4.4.2, 5.4.99.6
   Chorismate ⇌ Isochorismate  (cytosol_0)
   Genes: fig|837.83.peg.498 or fig|837.83.peg.498 or fig|837.83.peg.498

4. 2 succinyl 5 enolpyruvyl 6 hydroxy 3 cyclohexene 1 carboxylate synthase, EC 2.2.1.9
   2-Oxoglutarate + H+ + Isochorismate → CO2 + 2-Succinyl-5-enolpyruvyl-6-hydroxy-3-cyclohexene-1-carboxylate  (cytosol_0)
   Genes: fig|837.83.peg.499

5. 1R 6R 6 hydroxy 2 succinylcyclohexa 2 4 diene 1 carboxylate hydrolyase 2 succinylbenzoate forming, EC 4.2.1.113
   H2O + Succinylbenzoate ⇌ SHCHC  (cytosol_0)
   Genes: fig|837.83.peg.501

6. rxn03397_c0, EC 2.1.1.201
   S-Adenosyl-L-methionine + 2-Octaprenyl-6-methoxy-1,4-benzoquinone → H+ + S-Adenosyl-homocysteine + 2-Octaprenyl-3-methyl-6-methoxy-1,4-benzoquinone  (cytosol_0)
   Genes: unknown gene

7. 2 Octaprenyl 3 methyl 6 methoxy 1 4 benzoquinone NADPH2 oxygen oxidoreductase, EC 1.14.13.-
   2-Octaprenyl-3-methyl-6-methoxy-1,4-benzoquinone + NADPH + O2 + H+ → 2-Octaprenyl-3-methyl-5-hydroxy-6-methoxy-1,4-benzoquinone + H2O + NADP  (cytosol_0)
   Genes: unknown gene

8. 3-demethylubiquinone-9 3-o-methyltransferase, EC 2.1.1.64
   2-Octaprenyl-3-methyl-5-hydroxy-6-methoxy-1,4-benzoquinone + S-Adenosyl-L-methionine → Ubiquinone-8 + S-Adenosyl-homocysteine + H+  (cytosol_0)
   Genes: unknown gene

9. S adenosyl L methionine 3 all trans octaprenylbenzene 1 2 diol 2 O methyltransferase, EC 2.1.1.222
   S-Adenosyl-L-methionine + 2-Octaprenyl-6-hydroxyphenol → H+ + S-Adenosyl-homocysteine + 2-Octaprenyl-6-methoxyphenol  (cytosol_0)
   Genes: unknown gene

10. chorismate pyruvate-lyase (4-hydroxybenzoate-forming), EC 4.1.3.40
   Chorismate → Pyruvate + 4-Hydroxybenzoate  (cytosol_0)
   Genes: unknown gene

11. all trans octaprenyl diphosphate 4 hydroxybenzoate 3 octaprenyltransferase, EC 2.5.1.-, 2.5.1.39
   4-Hydroxybenzoate + Farnesylfarnesylgeraniol → PPi + 3-Octaprenyl-4-hydroxybenzoate + H+  (cytosol_0)
   Genes: unknown gene

12. 3 octaprenyl 4 hydroxybenzoate carboxy lyase, EC 4.1.1.-
   H+ + 3-Octaprenyl-4-hydroxybenzoate → 2-Octaprenylphenol + CO2  (cytosol_0)
   Genes: unknown gene

Subsystem: Ubiquinone and other terpenoid-quinone biosynthesis